One subsystem of AGORA2 Bacillus cereus VD214, a genome-scale metabolic model of Bacillus cereus VD214, version 2.01: 3 reactions and 8 genes.

reaction | equation | compartment | EC | gene rule | PMID
geranyl-diphosphate diphosphate-lyase [(3R)-linalool-forming] | Geranyl diphosphate + H2O ⇌ (3R)-Linalool + Diphosphate | cytosol | - | IKI_RS05105 or WP_000684758.1 | -
geranial:NAD+ oxidoreductase | H2O + NAD+ + trans-Citral ⇌ Geranic acid + 2 H+ + NADH | cytosol | - | IKI_RS16265 or WP_000414844.1 or WP_000039420.1 or IKI_RS09325 | -
3-hydroxy-5-methylhex-4-enoyl-CoA:NAD+ oxidoreductase | 3-Hydroxy-5-methylhex-4-enoyl-CoA + NAD+ ⇌ 5-Methyl-3-oxo-4-hexenoyl-CoA + H+ + NADH | cytosol | - | IKI_RS22300 or WP_000486372.1 | -

Genes: IKI_RS05105, WP_000684758.1, IKI_RS16265, WP_000414844.1, WP_000039420.1, IKI_RS09325, IKI_RS22300, WP_000486372.1

Subsystem: Geraniol degradation